MYb174 (Mvgnu/glyclact): Central Metabolism
Organism: an organism or community that the file does not name
4 reactions and 4 genes.
The model file names no subsystems; reactions are grouped by the subsystem or pathway that their identifiers have in BiGG, VMH, KEGG or MetaCyc, so a group may be only a fragment of its pathway.

- 3-Hydroxypropanal + H+ + NADH ⇌ 1,3-Propanediol + NAD+ in the cytosol. 1,3-propanediol dehydrogenase (EC 1.1.1.202), encoded by ELFHFFJB_04034. Rhea 23188, 23189; KEGG R03119; MetaNetX MNXR94691.
- Butanoyl-CoA ⇌ Isobutyryl-CoA in the cytosol. Isobutyryl-CoA mutase (EC 5.4.99.13), no gene assigned. Rhea 13141, 13142; KEGG R01181; MetaNetX MNXR100777.
- Myo-Inositol + NAD+ → 2-Inosose + H+ + NADH in the cytosol. Inositol 2-dehydrogenase (EC 1.1.1.18), encoded by ELFHFFJB_01460 or ELFHFFJB_01462 or ELFHFFJB_01651. Rhea 16949, 16950; KEGG R01183; MetaNetX MNXR100842.
- Vinylacetyl-CoA ⇌ Crotonoyl-CoA in the cytosol. Vinylacetyl-CoA Delta-isomerase (EC 5.3.3.3), no gene assigned. Rhea 10572, 10573; KEGG R03031; MetaNetX MNXR105181.

Genes: ELFHFFJB_04034, ELFHFFJB_01460, ELFHFFJB_01462, ELFHFFJB_01651